A KEGG organism pathway
Organism: Burkholderia cenocepacia DWS 37E-2 (Prokaryotes > Bacteria > Betaproteobacteria > Burkholderia)
The steps and any description are KEGG's general ones. This genome's genes are matched to them by orthology.
Only part of this genome's gene assignments is listed here.

Interactions and regulation (reference wiring, genes placed by orthology)
  Key: -> activation, -| inhibition, => induced expression, =| repressed expression, --- binding, -+- dissociation, ..> indirect effect, -/- lost interaction, ... state change.
  UDPMurNAc(oyl-L-Ala-D-gamma-Glu-L-Lys-D-Ala-D-Ala) -| DM40_4884 [ampR]
  DM40_4884 [ampR] =| DM40_5651 [ampC]
  DM40_5015 [ompU] -> beta-Lactam antibiotics
  beta-Lactam antibiotics -| DM40_1106 [mrcA] group (DM40_1106 [mrcA], DM40_2602 [mrcA], DM40_3113 [mrcA], DM40_3236 [mrcA], DM40_4355 [mrcA]); mrdA; DM40_1260 [ftsI]/DM40_4251 [ftsI]; the complex of DM40_2257 [mexY] + mexA/DM40_2256 [mexX] + oprM group (oprM, DM40_4693 [tolC], DM40_642 [tolC], DM40_814 [tolC])
  beta-Lactam antibiotics -> DM40_702 [ampG]; oppA3 group (oppA3, oppC, DM40_3312 [oppB], DM40_3310 [oppD], DM40_3309 [oppF]) (indirect effect)
  oppA3 group -> DM40_1801 [nagZ] (indirect effect)
  DM40_702 [ampG] -> DM40_1801 [nagZ] (indirect effect)
  DM40_1801 [nagZ] -| DM40_4884 [ampR] (indirect effect)
  DM40_2255 [mexZ] =| DM40_2256 [mexX]; DM40_2257 [mexY]
  DM40_5651 [ampC] -| beta-Lactam antibiotics
  bla/DM40_4883 [penP] -| beta-Lactam antibiotics

Genes
  DM40_1801: hypothetical protein [K01207; EC 3.2.1.52]
  DM40_5651: beta-lactamase family protein [K01467; EC 3.5.2.6]
  mexA (DM40_240): multidrug resistance protein mexA [K03585]
  DM40_1260: penicillin binding transpeptidase domain protein [K03587; EC 3.4.16.4]
  DM40_4251: penicillin binding transpeptidase domain protein [K03587; EC 3.4.16.4]
  DM40_1106: penicillin-binding , 1A family protein [K05366; EC 2.4.99.28, 3.4.16.4]
  DM40_2602: penicillin-binding , 1A family protein [K05366; EC 2.4.99.28, 3.4.16.4]
  DM40_3113: penicillin binding transpeptidase domain protein [K05366; EC 2.4.99.28, 3.4.16.4]
  DM40_3236: penicillin-binding , 1A family protein [K05366; EC 2.4.99.28, 3.4.16.4]
  DM40_4355: penicillin binding transpeptidase domain protein [K05366; EC 2.4.99.28, 3.4.16.4]
  mrdA (DM40_714): penicillin-binding protein 2 [K05515; EC 3.4.16.4]
  DM40_702: MFS transporter, PAT family, beta-lactamase induction signal transducer AmpG [K08218]
  DM40_5015: outer membrane protein OmpU [K08720]
  DM40_3309: oligopeptide transport system ATP-binding protein [K10823]
  DM40_4693: outer membrane efflux family protein [K12340]
  DM40_642: outer membrane efflux family protein [K12340]
  DM40_814: type I secretion outer membrane , TolC family protein [K12340]
  oppA3 (DM40_3313): oligopeptide transport system substrate-binding protein [K15580]
  DM40_3312: oligopeptide transport system permease protein [K15581]
  oppC (DM40_3311): oligopeptide transport system permease protein [K15582]
  DM40_3310: oligopeptide transport system ATP-binding protein [K15583]
  bla (DM40_4597): beta-lactamase OXY-2 [K17836; EC 3.5.2.6]
  DM40_4883: class A beta-lactamase Sed1 [K17836; EC 3.5.2.6]
  DM40_4884: LysR family transcriptional regulator, regulator of gene expression of beta-lactamase [K17850]
  DM40_2256: efflux transporter, RND family, MFP subunit [K18094]
  DM40_2257: RND transporter, hydrophobe/amphiphile efflux-1 family protein [K18095]
  DM40_2255: TetR/AcrR family transcriptional regulator, mexXY operon repressor [K18129]
  oprM (DM40_238): outer membrane protein oprM [K18139]

The pathway described above: beta-Lactam resistance - Burkholderia cenocepacia DWS 37E-2
KEGG pathway bcew01501
Class: Human Diseases > Drug resistance: antimicrobial

The beta-lactam antibiotics are the most widely used group of antibiotics, which exert their effect by interfering with the structural crosslinking of peptidoglycans in bacterial cell walls. Over the past decades, a rapid increase in the number of beta-lactam-resistant clinical isolates is observed. Bacterial resistance to beta-lactam antibiotics can be achieved by any of the following strategies: producing inactivating enzymes called beta-lactamases, altering the beta-lactam targets of penicillin-binding proteins (PBPs), reducing transport of beta-lactams into the periplasmic space via changes in porins, and using the mechanisms for exclusion of beta-lactams by way of efflux pumps. Resistance may result from intrinsic properties of organisms, through gene mutations, and through plasmid- and transposon-specified genes.
